iAK888 (pwendering/respiration_modelling): Phycocyanobilin biosynthesis
Organism: an organism or community that the file does not name
3 reactions and 3 genes.

- 2 H+ + 3 NADPH + 3 O2 + protoheme-IX => 3 H2O + 3 NADP+ + CO + Fe2+ + biliverdin-IX-alpha in the cytoplasm. heme oxygenase (EC 1.14.14.18), encoded by SPLC1_S101080.
- 4 H+ + 4 reduced-ferredoxin + biliverdin-IX-alpha => 4 oxidized-ferredoxin + (3Z)-phycocyanobilin in the cytoplasm. 3Z-phycocyanobilin ferredoxin oxidoreductase (EC 1.3.7.5), encoded by SPLC1_S082560.
- H+ + NADPH + biliverdin-IX-alpha => NADP+ + bilirubin in the cytoplasm. biliverdin reductase (EC 1.3.1.24), encoded by SPLC1_S206460.